Carbon metabolism - Mesoplasma melaleucae
KEGG pathway eml01200
Organism: Mesoplasma melaleucae (Prokaryotes > Bacteria > Mycoplasmatota > Mesoplasma)
Derived from the reference map by orthology, which does not show that the pathway is active here.
Only part of this genome's gene assignments is listed here.
Class: Pathway map

Carbon metabolism is the most basic aspect of life. This map presents an overall view of central carbon metabolism, where the number of carbons is shown for each compound denoted by a circle, excluding a cofactor (CoA, CoM, THF, or THMPT) that is replaced by an asterisk. The map contains carbon utilization pathways of glycolysis (map00010), pentose phosphate pathway (map00030), and citrate cycle (map00020), and six known carbon fixation pathways (map00710 and map00720) as well as some pathways of methane metabolism (map00680). The six carbon fixation pathways are: (1) reductive pentose phosphate cycle (Calvin cycle) in plants and cyanobacteria that perform oxygenic photosynthesis, (2) reductive citrate cycle in photosynthetic green sulfur bacteria and some chemolithoautotrophs, (3) 3-hydroxypropionate bi-cycle in photosynthetic green nonsulfur bacteria, two variants of 4-hydroxybutyrate pathways in Crenarchaeota called (4) hydroxypropionate-hydroxybutyrate cycle and (5) dicarboxylate-hydroxybutyrate cycle, and (6) reductive acetyl-CoA pathway in methanogenic bacteria.

## Glycolysis, core module involving three-carbon compounds (module M00002, complete in this genome)
1. Glycerone phosphate <=> D-Glyceraldehyde 3-phosphate. D-Glyceraldehyde 3-phosphate <=> Glycerone phosphate (R01015, EC 5.3.1.1). Catalysed by triosephosphate isomerase (TIM): tpiA (EMELA_v1c07040).
2. D-Glyceraldehyde 3-phosphate <=> 3-Phospho-D-glyceroyl phosphate. D-Glyceraldehyde 3-phosphate + Orthophosphate + NAD+ <=> 3-Phospho-D-glyceroyl phosphate + NADH + H+ (R01061, EC 1.2.1.12). Catalysed by glyceraldehyde 3-phosphate dehydrogenase (phosphorylating): gap (EMELA_v1c07820).
3. 3-Phospho-D-glyceroyl phosphate <=> 3-Phospho-D-glycerate. ATP + 3-Phospho-D-glycerate <=> ADP + 3-Phospho-D-glyceroyl phosphate (R01512, EC 2.7.2.3). Catalysed by phosphoglycerate kinase: pgk (EMELA_v1c07810).
4. 3-Phospho-D-glycerate <=> 2-Phospho-D-glycerate. 2-Phospho-D-glycerate <=> 3-Phospho-D-glycerate (R01518, EC 5.4.2.12). Catalysed by 2,3-bisphosphoglycerate-independent phosphoglycerate mutase: gpm (EMELA_v1c07020).
5. 2-Phospho-D-glycerate <=> Phosphoenolpyruvate. 2-Phospho-D-glycerate <=> Phosphoenolpyruvate + H2O (R00658, EC 4.2.1.11). Catalysed by enolase 1/2/3: eno (EMELA_v1c06620).
6. Phosphoenolpyruvate => Pyruvate. ATP + Pyruvate <=> ADP + Phosphoenolpyruvate (R00200, EC 2.7.1.40). Catalysed by pyruvate kinase: pyk (EMELA_v1c02020).

## Phosphate acetyltransferase-acetate kinase pathway, acetyl-CoA => acetate (module M00579, complete in this genome)
1. Acetyl-CoA <=> Acetyl phosphate. Acetyl-CoA + Orthophosphate <=> CoA + Acetyl phosphate (R00230, EC 2.3.1.8). Catalysed by phosphate acetyltransferase: eutD (EMELA_v1c00580).
2. Acetyl phosphate <=> Acetate. ATP + Acetate <=> ADP + Acetyl phosphate (R00315, EC 2.7.2.1). Catalysed by acetate kinase: ackA (EMELA_v1c00590).

## Glycolysis (Embden-Meyerhof pathway), glucose => pyruvate (module M00001, partly present)
1. alpha-D-Glucose => alpha-D-Glucose 6-phosphate. Reaction R01786 or R02189 or R09085.
2. alpha-D-Glucose 6-phosphate <=> D-Fructose 6-phosphate (R13199, EC 5.3.1.9). Catalysed by glucose-6-phosphate isomerase: pgi (EMELA_v1c02730).
3. D-Fructose 6-phosphate => D-Fructose 1,6-bisphosphate. ATP + D-Fructose 6-phosphate <=> ADP + D-Fructose 1,6-bisphosphate (R00756, EC 2.7.1.11). Catalysed by 6-phosphofructokinase 1: pfkA (EMELA_v1c02010).
4. D-Fructose 1,6-bisphosphate <=> Glycerone phosphate + D-Glyceraldehyde 3-phosphate (R01068, EC 4.1.2.13). Catalysed by fructose-bisphosphate aldolase, class II: fbaA (EMELA_v1c08640).
5. Glycerone phosphate <=> D-Glyceraldehyde 3-phosphate. Reaction R01015 (tpiA), as in step 1 of module M00002.
6. D-Glyceraldehyde 3-phosphate <=> 3-Phospho-D-glyceroyl phosphate. Reaction R01061 (gap), as in step 2 of module M00002.
7. 3-Phospho-D-glyceroyl phosphate <=> 3-Phospho-D-glycerate. Reaction R01512 (pgk), as in step 3 of module M00002.
8. 3-Phospho-D-glycerate <=> 2-Phospho-D-glycerate. Reaction R01518 (gpm), as in step 4 of module M00002.
9. 2-Phospho-D-glycerate <=> Phosphoenolpyruvate. Reaction R00658 (eno), as in step 5 of module M00002.
10. Phosphoenolpyruvate => Pyruvate. Reaction R00200 (pyk), as in step 6 of module M00002.

## Reductive pentose phosphate cycle (Calvin cycle) (module M00165, partly present)
1. CO2 + D-Ribulose 1,5-bisphosphate => 3-Phospho-D-glycerate. Reaction R00024.
2. 3-Phospho-D-glycerate <=> 3-Phospho-D-glyceroyl phosphate. Reaction R01512 (pgk), as in step 3 of module M00002.
3. 3-Phospho-D-glyceroyl phosphate <=> D-Glyceraldehyde 3-phosphate. Reaction R01061 (gap), as in step 2 of module M00002.
4. D-Glyceraldehyde 3-phosphate <=> Glycerone phosphate. Reaction R01015 (tpiA), as in step 1 of module M00002.
5. D-Glyceraldehyde 3-phosphate + Glycerone phosphate <=> D-Fructose 1,6-bisphosphate. Reaction R01068 (fbaA), as in step 4 of module M00001.
6. D-Fructose 1,6-bisphosphate => D-Fructose 6-phosphate. Reaction R00762.
7. D-Fructose 6-phosphate + D-Glyceraldehyde 3-phosphate <=> D-Erythrose 4-phosphate + D-Xylulose 5-phosphate (R01067, EC 2.2.1.1). Catalysed by transketolase: tkt (EMELA_v1c04890).
8. D-Erythrose 4-phosphate + Glycerone phosphate => Sedoheptulose 1,7-bisphosphate. Sedoheptulose 1,7-bisphosphate <=> Glycerone phosphate + D-Erythrose 4-phosphate (R01829, EC 4.1.2.13). Catalysed by fructose-bisphosphate aldolase, class II: fbaA.
9. From the product of step 7: D-Erythrose 4-phosphate + D-Fructose 6-phosphate <=> Sedoheptulose 7-phosphate + D-Glyceraldehyde 3-phosphate. Reaction R08575.
10. From the product of step 8: Sedoheptulose 1,7-bisphosphate => Sedoheptulose 7-phosphate. Reaction R01845.
11. Sedoheptulose 7-phosphate + D-Glyceraldehyde 3-phosphate <=> D-Ribose 5-phosphate + D-Xylulose 5-phosphate (R01641, EC 2.2.1.1). Catalysed by transketolase: tkt.
12. D-Ribose 5-phosphate <=> D-Ribulose 5-phosphate (R01056, EC 5.3.1.6). Catalysed by ribose 5-phosphate isomerase B: rpiB (EMELA_v1c01290).
13. From the product of step 11: D-Xylulose 5-phosphate <=> D-Ribulose 5-phosphate. D-Ribulose 5-phosphate <=> D-Xylulose 5-phosphate (R01529, EC 5.1.3.1). Catalysed by ribulose-phosphate 3-epimerase: rpe (EMELA_v1c03010).
14. D-Ribulose 5-phosphate => D-Ribulose 1,5-bisphosphate. Reaction R01523.

## Further reactions
- Glycine => L-Serine. 5,10-Methylenetetrahydrofolate + Glycine + H2O <=> Tetrahydrofolate + L-Serine (R00945, EC 2.1.2.1). Catalysed by glycine hydroxymethyltransferase: glyA (EMELA_v1c01300).
- Glycine => Ammonia. Glycine + Tetrahydrofolate + NAD+ <=> 5,10-Methylenetetrahydrofolate + Ammonia + CO2 + NADH + H+ (R01221, EC 1.4.1.27). Catalysed by dihydrolipoyl dehydrogenase: pdhD (EMELA_v1c00570).
- 10-Formyltetrahydrofolate => 5,10-Methenyltetrahydrofolate. 5,10-Methenyltetrahydrofolate + H2O <=> 10-Formyltetrahydrofolate + H+ (R01655, EC 3.5.4.9). Catalysed by methylenetetrahydrofolate dehydrogenase (NADP+) / methenyltetrahydrofolate cyclohydrolase: folD (EMELA_v1c01950).
- 5,10-Methenyltetrahydrofolate => 5,10-Methylenetetrahydrofolate. 5,10-Methylenetetrahydrofolate + NADP+ <=> 5,10-Methenyltetrahydrofolate + NADPH (R01220, EC 1.5.1.5). Catalysed by methylenetetrahydrofolate dehydrogenase (NADP+) / methenyltetrahydrofolate cyclohydrolase: folD.
- 2-Dehydro-3-deoxy-6-phospho-D-gluconate <=> D-Glyceraldehyde 3-phosphate + Pyruvate (R05605, EC 4.1.2.14). Catalysed by 2-dehydro-3-deoxyphosphogluconate aldolase / (4S)-4-hydroxy-2-oxoglutarate aldolase: eda (EMELA_v1c00460).
- Dihydrolipoylprotein => Lipoylprotein. Dihydrolipoylprotein + NAD+ <=> Lipoylprotein + NADH + H+ (R03815, EC 1.8.1.4). Catalysed by dihydrolipoyl dehydrogenase: pdhD.
- D-Ribose 5-phosphate <=> 5-Phospho-alpha-D-ribose 1-diphosphate. ATP + D-Ribose 5-phosphate <=> AMP + 5-Phospho-alpha-D-ribose 1-diphosphate (R01049, EC 2.7.6.1). Catalysed by ribose-phosphate pyrophosphokinase: prsA (EMELA_v1c01000).
- Pyruvate => Acetyl-CoA. Pyruvate + CoA + NAD+ <=> Acetyl-CoA + CO2 + NADH + H+ (R00209, EC 1.2.1.104). Catalysed by pyruvate dehydrogenase E1 component subunit alpha: pdhA (EMELA_v1c00540); pyruvate dehydrogenase E1 component subunit beta: pdhB (EMELA_v1c00550); dihydrolipoyl dehydrogenase: pdhD; pyruvate dehydrogenase E2 component (dihydrolipoyllysine-residue acetyltransferase): pdhC (EMELA_v1c00560).
- D-Glyceraldehyde 3-phosphate => 3-Phospho-D-glycerate. D-Glyceraldehyde 3-phosphate + NADP+ + H2O <=> 3-Phospho-D-glycerate + NADPH + H+ (R01058, EC 1.2.1.9). Catalysed by glyceraldehyde-3-phosphate dehydrogenase (NADP+): gapN (EMELA_v1c02700).
- 2-Oxoglutarate => Succinyl-CoA. 2-Oxoglutarate + CoA + NAD+ <=> Succinyl-CoA + CO2 + NADH + H+ (R08549, EC 1.2.1.105). Catalysed by dihydrolipoyl dehydrogenase: pdhD.
- alpha-D-Glucose 6-phosphate <=> beta-D-Fructose 6-phosphate (R02740, EC 5.3.1.9). Catalysed by glucose-6-phosphate isomerase: pgi.

## Modules complete in this genome
- Glycolysis, core module involving three-carbon compounds (M00002)
- PRPP biosynthesis, ribose-5P => PRPP (M00005)
- Phosphate acetyltransferase-acetate kinase pathway, acetyl-CoA => acetate (M00579)
- Pyruvate oxidation, pyruvate => acetyl-CoA (M00307)
